1427374.3 (emmamglass/PATHGENN): Xylene degradation
Organism: Streptococcus agalactiae CNCTC 10/84
7 reactions and 4 genes.
The model file names no subsystems; reactions are grouped by the subsystem or pathway that their identifiers have in BiGG, VMH, KEGG or MetaCyc, so a group may be only a fragment of its pathway.
The model names genes by KEGG entries, such as emu:EMQU_2386. These are probably homologs, not this organism's own genes.

1. 4-Methylcatechol:oxygen 2,3-oxidoreductase(decyclizing) (rxn03607_c), EC 1.13.11.2
   4-Methylcatechol + O2 -> 2-Hydroxy-5-methyl-cis,cis-muconic semialdehyde + H+  (cytosol)
   Genes: emu:EMQU_2386 or sagn:W903_1984

2. 3-Methylcatechol:oxygen 2,3-oxidoreductase(decyclizing) (rxn02861_c), EC 1.13.11.2
   3-Methylcatechol + O2 -> 2-Hydroxy-6-oxo-hept-2,4-dienoate + H+  (cytosol)
   Genes: emu:EMQU_2386 or sagn:W903_1984

3. rxn03603 (rxn03603_c), EC 1.14.12.-
   Toluate + NADPH + O2 + H+ -> 4-Methylcyclohexa-3,5-diene-1,2-cis-diol-1-carboxylic acid + NADP  (cytosol)
   Genes: sfd:USDA257_c54430

4. rxn03728 (rxn03728_c), EC 1.14.12.-
   o-Toluate + NADH + O2 + H+ -> 1,2-Dihydroxy-6-methylcyclohexa-3,5-dienecarboxylate + NAD  (cytosol)
   Genes: sfd:USDA257_c54430

5. benzoate 1,2-dioxygenase (rxn03602_c), EC 1.14.12.-
   NADH + O2 + H+ + Toluate -> 4-Methylcyclohexa-3,5-diene-1,2-cis-diol-1-carboxylic acid + NAD  (cytosol)
   Genes: sfd:USDA257_c54430

6. benzoate 1,2-dioxygenase (rxn03936_c), EC 1.14.12.-
   m-toluate + NADH + O2 + H+ -> 1,2-Dihydroxy-3-methylcyclohexa-3,5-dienecarboxylate + NAD  (cytosol)
   Genes: sfd:USDA257_c54430

7. 2-Hydroxy-5-Methyl-Cis,Cis-Muconate 2-Oxo-5-Methyl-Cis-Muconate Isomerase (rxn03690_c), EC 5.3.2.-
   2-Hydroxy-5-methyl-cis,cis-muconate <-> 2-Oxo-5-methyl-cis-muconate  (cytosol)
   Genes: sag:SAG1079